Glycerophospholipid metabolism in an organism or community that the file does not name (part 2 of 2)
Subsystem of iM1515_updated (IdunBurgos/SteadierCom-Case-Studies), a genome-scale metabolic model of an organism or community that the file does not name. It holds 248 reactions and 26 genes.
The model file names no subsystems; reactions are grouped by the subsystem or pathway that their identifiers have in BiGG, VMH, KEGG or MetaCyc, so a group may be only a fragment of its pathway.

125. Phospholipase A1 (phosphatidylethanolamine, n-C12:0) (periplasm) (PLIPA1E120pp)
   H2O + Phosphatidylethanolamine (didodecanoyl, n-C12:0) -> 2-Acyl-sn-glycero-3-phosphoethanolamine (n-C12:0) + Dodecanoate (n-C12:0) + H+  (periplasm)
   Genes: pldA

126. Apolipoprotein N-acyltransferase (phosphatidylethanolamine, periplasm) (ALPATE160pp)
   Applipoprotein + Phosphatidylethanolamine (dihexadecanoyl, n-C16:0) -> 2-Acyl-sn-glycero-3-phosphoethanolamine (n-C16:0) + Lipoprotein  (periplasm)
   Genes: lpp and lnt

127. Phospholipase A1 (phosphatidylethanolamine, n-C18:1) (periplasm) (PLIPA1E181pp)
   H2O + Phosphatidylethanolamine (dioctadec-11-enoyl, n-C18:1) -> 2-Acyl-sn-glycero-3-phosphoethanolamine (n-C18:1) + H+ + Octadecenoate (n-C18:1)  (periplasm)
   Genes: pldA

128. Phosphatidylglycerol phosphate phosphatase (periplasm, n-C14:0) (PGPP140pp)
   H2O + Phosphatidylglycerophosphate (ditetradecanoyl, n-C14:0) -> Phosphatidylglycerol (ditetradecanoyl, n-C14:0) + Phosphate  (periplasm)
   Genes: pgpA or pgpB

129. Phospholipase A1 (phosphatidylglycerol, n-C14:0) (periplasm) (PLIPA1G140pp)
   H2O + Phosphatidylglycerol (ditetradecanoyl, n-C14:0) -> 2-Acyl-sn-glycero-3-phosphoglycerol (n-C14:0) + H+ + Tetradecanoate (n-C14:0)  (periplasm)
   Genes: pldA

130. Phospholipase A2 (phosphatidylglycerol, n-C14:0) (periplasm) (PLIPA2G140pp)
   H2O + Phosphatidylglycerol (ditetradecanoyl, n-C14:0) -> 1-Acyl-sn-glycero-3-phosphoglycerol (n-C14:0) + H+ + Tetradecanoate (n-C14:0)  (periplasm)
   Genes: pldA

131. Lysophospholipase L1 (2-acylglycerophosphoglycerol, n-C14:0) (periplasm) (LPLIPAL1G140pp)
   1-Acyl-sn-glycero-3-phosphoglycerol (n-C14:0) + H2O -> Glycerophosphoglycerol + H+ + Tetradecanoate (n-C14:0)  (periplasm)
   Genes: tesA

132. Glycerophosphodiester phosphodiesterase (Glycerophosphoglycerol) (GPDDA4pp), EC 3.1.4.46
   Glycerophosphoglycerol + H2O -> Glycerol 3-phosphate + Glycerol + H+  (periplasm)
   Genes: glpQ

133. Cardiolipin synthase (periplasmic, n-C18:0) (CLPNS180pp)
   2 Phosphatidylglycerol (dioctadecanoyl, n-C18:0) <-> Cardiolipin (tetraoctadecanoyl, n-C18:0) + Glycerol  (periplasm)
   Genes: clsA or clsB

134. Cardiolipin hydrolase (periplasm, n-C18:0) (CLPNH180pp)
   Cardiolipin (tetraoctadecanoyl, n-C18:0) + H2O -> H+ + 1,2-dioctadecanoyl-sn-glycerol 3-phosphate + Phosphatidylglycerol (dioctadecanoyl, n-C18:0)  (periplasm)

135. Phosphatidate phosphatase (periplasmic, n-C18:0) (PAPA180pp)
   H2O + 1,2-dioctadecanoyl-sn-glycerol 3-phosphate -> 1,2-Diacyl-sn-glycerol (dioctadecanoyl, n-C18:0) + Phosphate  (periplasm)
   Genes: pgpB

136. Phospholipase A2 (phosphatidate, n-C18:0) (periplasm) (PLIPA2A180pp), EC 3.1.1.4
   H2O + 1,2-dioctadecanoyl-sn-glycerol 3-phosphate -> 1-octadecanoyl-sn-glycerol 3-phosphate + H+ + Octadecanoate (n-C18:0)  (periplasm)
   Genes: pldA

137. Lysophospholipase L1 (2-acylglycerophosphotidate, n-C18:0) (periplasm) (LPLIPAL1A180pp), EC 3.1.1.5
   1-octadecanoyl-sn-glycerol 3-phosphate + H2O -> Glycerol 3-phosphate + H+ + Octadecanoate (n-C18:0)  (periplasm)
   Genes: tesA

138. Phospholipase A1 (phosphatidate, n-C18:0) (periplasm) (PLIPA1A180pp), EC 3.1.1.32
   H2O + 1,2-dioctadecanoyl-sn-glycerol 3-phosphate -> 2-octadecanoyl-sn-glycerol 3-phosphate + Octadecanoate (n-C18:0)  (periplasm)
   Genes: pldA

139. Phospholipase A1 (phosphatidylglycerol, n-C18:0) (periplasm) (PLIPA1G180pp)
   H2O + Phosphatidylglycerol (dioctadecanoyl, n-C18:0) -> 2-Acyl-sn-glycero-3-phosphoglycerol (n-C18:0) + H+ + Octadecanoate (n-C18:0)  (periplasm)
   Genes: pldA

140. Phospholipase A2 (phosphatidylglycerol, n-C18:0) (periplasm) (PLIPA2G180pp)
   H2O + Phosphatidylglycerol (dioctadecanoyl, n-C18:0) -> 1-Acyl-sn-glycero-3-phosphoglycerol (n-C18:0) + H+ + Octadecanoate (n-C18:0)  (periplasm)
   Genes: pldA

141. Lysophospholipase L1 (2-acylglycerophosphoglycerol, n-C18:0) (periplasm) (LPLIPAL1G180pp)
   1-Acyl-sn-glycero-3-phosphoglycerol (n-C18:0) + H2O -> Glycerophosphoglycerol + H+ + Octadecanoate (n-C18:0)  (periplasm)
   Genes: tesA

142. Cardiolipin synthase (periplasmic, n-C18:1) (CLPNS181pp)
   2 Phosphatidylglycerol (dioctadec-11-enoyl, n-C18:1) <-> Cardiolipin (tetraoctadec-11-enoyl, n-C18:1) + Glycerol  (periplasm)
   Genes: clsA or clsB

143. Cardiolipin hydrolase (periplasm, n-C18:1) (CLPNH181pp)
   Cardiolipin (tetraoctadec-11-enoyl, n-C18:1) + H2O -> H+ + 1,2-dioctadec-11-enoyl-sn-glycerol 3-phosphate + Phosphatidylglycerol (dioctadec-11-enoyl, n-C18:1)  (periplasm)

144. Phospholipase A1 (phosphatidate, n-C18:1) (periplasm) (PLIPA1A181pp)
   H2O + 1,2-dioctadec-11-enoyl-sn-glycerol 3-phosphate -> 2-octadec-11-enoyl-sn-glycerol 3-phosphate + Octadecenoate (n-C18:1)  (periplasm)
   Genes: pldA

145. Phospholipase A2 (phosphatidate, n-C18:1) (periplasm) (PLIPA2A181pp)
   H2O + 1,2-dioctadec-11-enoyl-sn-glycerol 3-phosphate -> 1-octadec-11-enoyl-sn-glycerol 3-phosphate + H+ + Octadecenoate (n-C18:1)  (periplasm)
   Genes: pldA

146. Lysophospholipase L1 (2-acylglycerophosphotidate, n-C18:1) (periplasm) (LPLIPAL1A181pp)
   1-octadec-11-enoyl-sn-glycerol 3-phosphate + H2O -> Glycerol 3-phosphate + H+ + Octadecenoate (n-C18:1)  (periplasm)
   Genes: tesA

147. Phosphatidate phosphatase (periplasmic, n-C18:1) (PAPA181pp)
   H2O + 1,2-dioctadec-11-enoyl-sn-glycerol 3-phosphate -> 1,2-Diacyl-sn-glycerol (dioctadec-11-enoyl, n-C18:1) + Phosphate  (periplasm)
   Genes: pgpB

148. Phospholipase A1 (phosphatidylglycerol, n-C18:1) (periplasm) (PLIPA1G181pp)
   H2O + Phosphatidylglycerol (dioctadec-11-enoyl, n-C18:1) -> 2-Acyl-sn-glycero-3-phosphoglycerol (n-C18:1) + H+ + Octadecenoate (n-C18:1)  (periplasm)
   Genes: pldA

149. Phospholipase A2 (phosphatidylglycerol, n-C18:1) (periplasm) (PLIPA2G181pp)
   H2O + Phosphatidylglycerol (dioctadec-11-enoyl, n-C18:1) -> 1-Acyl-sn-glycero-3-phosphoglycerol (n-C18:1) + H+ + Octadecenoate (n-C18:1)  (periplasm)
   Genes: pldA

150. Lysophospholipase L1 (2-acylglycerophosphoglycerol, n-C18:1) (periplasm) (LPLIPAL1G181pp)
   1-Acyl-sn-glycero-3-phosphoglycerol (n-C18:1) + H2O -> Glycerophosphoglycerol + H+ + Octadecenoate (n-C18:1)  (periplasm)
   Genes: tesA

151. Cardiolipin synthase (periplasmic, n-C12:0) (CLPNS120pp)
   2 Phosphatidylglycerol (didodecanoyl, n-C12:0) <-> Cardiolipin (tetradodecanoyl, n-C12:0) + Glycerol  (periplasm)
   Genes: clsB or clsA

152. Cardiolipin hydrolase (periplasm, n-C12:0) (CLPNH120pp)
   Cardiolipin (tetradodecanoyl, n-C12:0) + H2O -> H+ + 1,2-didodecanoyl-sn-glycerol 3-phosphate + Phosphatidylglycerol (didodecanoyl, n-C12:0)  (periplasm)

153. Phosphatidate phosphatase (periplasmic, n-C12:0) (PAPA120pp)
   H2O + 1,2-didodecanoyl-sn-glycerol 3-phosphate -> 1,2-Diacyl-sn-glycerol (didodecanoyl, n-C12:0) + Phosphate  (periplasm)
   Genes: pgpB

154. Phospholipase A2 (phosphatidate, n-C12:0) (periplasm) (PLIPA2A120pp), EC 3.1.1.4
   H2O + 1,2-didodecanoyl-sn-glycerol 3-phosphate -> 1-dodecanoyl-sn-glycerol 3-phosphate + Dodecanoate (n-C12:0) + H+  (periplasm)
   Genes: pldA

155. Lysophospholipase L1 (2-acylglycerophosphotidate, n-C12:0) (periplasm) (LPLIPAL1A120pp), EC 3.1.1.5
   1-dodecanoyl-sn-glycerol 3-phosphate + H2O -> Dodecanoate (n-C12:0) + Glycerol 3-phosphate + H+  (periplasm)
   Genes: tesA

156. Phospholipase A1 (phosphatidate, n-C12:0) (periplasm) (PLIPA1A120pp), EC 3.1.1.32
   H2O + 1,2-didodecanoyl-sn-glycerol 3-phosphate -> 2-dodecanoyl-sn-glycerol 3-phosphate + Dodecanoate (n-C12:0)  (periplasm)
   Genes: pldA

157. Phospholipase A1 (phosphatidylglycerol, n-C12:0) (periplasm) (PLIPA1G120pp)
   H2O + Phosphatidylglycerol (didodecanoyl, n-C12:0) -> 2-Acyl-sn-glycero-3-phosphoglycerol (n-C12:0) + Dodecanoate (n-C12:0) + H+  (periplasm)
   Genes: pldA

158. Phospholipase A2 (phosphatidylglycerol, n-C12:0) (periplasm) (PLIPA2G120pp)
   H2O + Phosphatidylglycerol (didodecanoyl, n-C12:0) -> 1-Acyl-sn-glycero-3-phosphoglycerol (n-C12:0) + Dodecanoate (n-C12:0) + H+  (periplasm)
   Genes: pldA

159. Lysophospholipase L1 (2-acylglycerophosphoglycerol, n-C12:0) (periplasm) (LPLIPAL1G120pp)
   1-Acyl-sn-glycero-3-phosphoglycerol (n-C12:0) + H2O -> Dodecanoate (n-C12:0) + Glycerophosphoglycerol + H+  (periplasm)
   Genes: tesA

160. Cardiolipin synthase (periplasmic, n-C16:0) (CLPNS160pp)
   2 Phosphatidylglycerol (dihexadecanoyl, n-C16:0) <-> Cardiolipin (tetrahexadecanoyl, n-C16:0) + Glycerol  (periplasm)
   Genes: clsB or clsA

161. Cardiolipin hydrolase (periplasm, n-C16:0) (CLPNH160pp)
   Cardiolipin (tetrahexadecanoyl, n-C16:0) + H2O -> H+ + 1,2-dihexadecanoyl-sn-glycerol 3-phosphate + Phosphatidylglycerol (dihexadecanoyl, n-C16:0)  (periplasm)

162. Phosphatidate phosphatase (periplasmic, n-C16:0) (PAPA160pp), EC 3.1.3.4
   H2O + 1,2-dihexadecanoyl-sn-glycerol 3-phosphate -> 1,2-Diacyl-sn-glycerol (dihexadecanoyl, n-C16:0) + Phosphate  (periplasm)
   Genes: pgpB

163. Phospholipase A2 (phosphatidate, n-C16:0) (periplasm) (PLIPA2A160pp), EC 3.1.1.4
   H2O + 1,2-dihexadecanoyl-sn-glycerol 3-phosphate -> 1-hexadecanoyl-sn-glycerol 3-phosphate + H+ + Hexadecanoate (n-C16:0)  (periplasm)
   Genes: pldA

164. Lysophospholipase L1 (2-acylglycerophosphotidate, n-C16:0) (periplasm) (LPLIPAL1A160pp), EC 3.1.1.5
   1-hexadecanoyl-sn-glycerol 3-phosphate + H2O -> Glycerol 3-phosphate + H+ + Hexadecanoate (n-C16:0)  (periplasm)
   Genes: tesA

165. Phospholipase A1 (phosphatidate, n-C16:0) (periplasm) (PLIPA1A160pp), EC 3.1.1.32
   H2O + 1,2-dihexadecanoyl-sn-glycerol 3-phosphate -> 2-hexadecanoyl-sn-glycerol 3-phosphate + Hexadecanoate (n-C16:0)  (periplasm)
   Genes: pldA

166. Apolipoprotein N-acyltransferase (phosphatidylglycerol, periplasm) (ALPATG160pp)
   Applipoprotein + Phosphatidylglycerol (dihexadecanoyl, n-C16:0) -> 2-Acyl-sn-glycero-3-phosphoglycerol (n-C16:0) + Lipoprotein  (periplasm)
   Genes: lpp and lnt

167. Phospholipase A2 (phosphatidylglycerol, n-C16:0) (periplasm) (PLIPA2G160pp)
   H2O + Phosphatidylglycerol (dihexadecanoyl, n-C16:0) -> 1-Acyl-sn-glycero-3-phosphoglycerol (n-C16:0) + H+ + Hexadecanoate (n-C16:0)  (periplasm)
   Genes: pldA

168. Lysophospholipase L1 (2-acylglycerophosphoglycerol, n-C16:0) (periplasm) (LPLIPAL1G160pp)
   1-Acyl-sn-glycero-3-phosphoglycerol (n-C16:0) + H2O -> Glycerophosphoglycerol + H+ + Hexadecanoate (n-C16:0)  (periplasm)
   Genes: tesA

169. Phospholipase A1 (phosphatidylglycerol, n-C16:0) (periplasm) (PLIPA1G160pp)
   H2O + Phosphatidylglycerol (dihexadecanoyl, n-C16:0) -> 2-Acyl-sn-glycero-3-phosphoglycerol (n-C16:0) + H+ + Hexadecanoate (n-C16:0)  (periplasm)
   Genes: pldA

170. Cardiolipin synthase (periplasmic, n-C16:1) (CLPNS161pp)
   2 Phosphatidylglycerol (dihexadec-9-enoyl, n-C16:1) <-> Cardiolipin (tetrahexadec-9-enoyl, n-C16:1) + Glycerol  (periplasm)
   Genes: clsA or clsB

171. Cardiolipin hydrolase (periplasm, n-C16:1) (CLPNH161pp)
   Cardiolipin (tetrahexadec-9-enoyl, n-C16:1) + H2O -> H+ + 1,2-dihexadec-9-enoyl-sn-glycerol 3-phosphate + Phosphatidylglycerol (dihexadec-9-enoyl, n-C16:1)  (periplasm)

172. Phosphatidate phosphatase (periplasmic, n-C16:1) (PAPA161pp)
   H2O + 1,2-dihexadec-9-enoyl-sn-glycerol 3-phosphate -> 1,2-Diacyl-sn-glycerol (dihexadec-9-enoyl, n-C16:1) + Phosphate  (periplasm)
   Genes: pgpB

173. Phospholipase A2 (phosphatidate, n-C16:1) (periplasm) (PLIPA2A161pp)
   H2O + 1,2-dihexadec-9-enoyl-sn-glycerol 3-phosphate -> 1-hexadec-9-enoyl-sn-glycerol 3-phosphate + H+ + Hexadecenoate (n-C16:1)  (periplasm)
   Genes: pldA

174. Lysophospholipase L1 (2-acylglycerophosphotidate, n-C16:1) (periplasm) (LPLIPAL1A161pp)
   1-hexadec-9-enoyl-sn-glycerol 3-phosphate + H2O -> Glycerol 3-phosphate + H+ + Hexadecenoate (n-C16:1)  (periplasm)
   Genes: tesA

175. Phospholipase A1 (phosphatidate, n-C16:1) (periplasm) (PLIPA1A161pp)
   H2O + 1,2-dihexadec-9-enoyl-sn-glycerol 3-phosphate -> 2-hexadec-9-enoyl-sn-glycerol 3-phosphate + Hexadecenoate (n-C16:1)  (periplasm)
   Genes: pldA

176. Phospholipase A1 (phosphatidylglycerol, n-C16:1) (periplasm) (PLIPA1G161pp)
   H2O + Phosphatidylglycerol (dihexadec-9-enoyl, n-C16:1) -> 2-Acyl-sn-glycero-3-phosphoglycerol (n-C16:1) + H+ + Hexadecenoate (n-C16:1)  (periplasm)
   Genes: pldA

177. Phospholipase A2 (phosphatidylglycerol, n-C16:1) (periplasm) (PLIPA2G161pp)
   H2O + Phosphatidylglycerol (dihexadec-9-enoyl, n-C16:1) -> 1-Acyl-sn-glycero-3-phosphoglycerol (n-C16:1) + H+ + Hexadecenoate (n-C16:1)  (periplasm)
   Genes: pldA

178. Lysophospholipase L1 (2-acylglycerophosphoglycerol, n-C16:1) (periplasm) (LPLIPAL1G161pp)
   1-Acyl-sn-glycero-3-phosphoglycerol (n-C16:1) + H2O -> Glycerophosphoglycerol + H+ + Hexadecenoate (n-C16:1)  (periplasm)
   Genes: tesA

179. Cardiolipin synthase (periplasmic, n-C14:0) (CLPNS140pp)
   2 Phosphatidylglycerol (ditetradecanoyl, n-C14:0) <-> Cardiolipin (tetratetradecanoyl, n-C14:0) + Glycerol  (periplasm)
   Genes: clsA or clsB

180. Cardiolipin hydrolase (periplasm, n-C14:0) (CLPNH140pp)
   Cardiolipin (tetratetradecanoyl, n-C14:0) + H2O -> H+ + 1,2-ditetradecanoyl-sn-glycerol 3-phosphate + Phosphatidylglycerol (ditetradecanoyl, n-C14:0)  (periplasm)

181. Phosphatidate phosphatase (periplasmic, n-C14:0) (PAPA140pp)
   H2O + 1,2-ditetradecanoyl-sn-glycerol 3-phosphate -> 1,2-Diacyl-sn-glycerol (ditetradecanoyl, n-C14:0) + Phosphate  (periplasm)
   Genes: pgpB

182. Phospholipase A2 (phosphatidate, n-C14:0) (periplasm) (PLIPA2A140pp), EC 3.1.1.4
   H2O + 1,2-ditetradecanoyl-sn-glycerol 3-phosphate -> 1-tetradecanoyl-sn-glycerol 3-phosphate + H+ + Tetradecanoate (n-C14:0)  (periplasm)
   Genes: pldA

183. Lysophospholipase L1 (2-acylglycerophosphotidate, n-C14:0) (periplasm) (LPLIPAL1A140pp), EC 3.1.1.5
   1-tetradecanoyl-sn-glycerol 3-phosphate + H2O -> Glycerol 3-phosphate + H+ + Tetradecanoate (n-C14:0)  (periplasm)
   Genes: tesA

184. Phospholipase A1 (phosphatidate, n-C14:0) (periplasm) (PLIPA1A140pp), EC 3.1.1.32
   H2O + 1,2-ditetradecanoyl-sn-glycerol 3-phosphate -> 2-tetradecanoyl-sn-glycerol 3-phosphate + Tetradecanoate (n-C14:0)  (periplasm)
   Genes: pldA

185. Cardiolipin synthase (periplasmic, n-C14:1) (CLPNS141pp)
   2 Phosphatidylglycerol (ditetradec-7-enoyl, n-C14:1) <-> Cardiolipin (tetratetradec-7-enoyl, n-C14:1) + Glycerol  (periplasm)
   Genes: clsA or clsB

186. Cardiolipin hydrolase (periplasm, n-C14:1) (CLPNH141pp)
   Cardiolipin (tetratetradec-7-enoyl, n-C14:1) + H2O -> H+ + 1,2-ditetradec-7-enoyl-sn-glycerol 3-phosphate + Phosphatidylglycerol (ditetradec-7-enoyl, n-C14:1)  (periplasm)

187. Phosphatidate phosphatase (periplasmic, n-C14:1) (PAPA141pp)
   H2O + 1,2-ditetradec-7-enoyl-sn-glycerol 3-phosphate -> 1,2-Diacyl-sn-glycerol (ditetradec-7-enoyl, n-C14:1) + Phosphate  (periplasm)
   Genes: pgpB

188. Phospholipase A2 (phosphatidate, n-C14:1) (periplasm) (PLIPA2A141pp), EC 3.1.1.4
   H2O + 1,2-ditetradec-7-enoyl-sn-glycerol 3-phosphate -> 1-tetradec-7-enoyl-sn-glycerol 3-phosphate + H+ + Tetradecenoate (n-C14:1)  (periplasm)
   Genes: pldA

189. Lysophospholipase L1 (2-acylglycerophosphotidate, n-C14:1) (periplasm) (LPLIPAL1A141pp), EC 3.1.1.5
   1-tetradec-7-enoyl-sn-glycerol 3-phosphate + H2O -> Glycerol 3-phosphate + H+ + Tetradecenoate (n-C14:1)  (periplasm)
   Genes: tesA

190. Phospholipase A1 (phosphatidate, n-C14:1) (periplasm) (PLIPA1A141pp), EC 3.1.1.32
   H2O + 1,2-ditetradec-7-enoyl-sn-glycerol 3-phosphate -> 2-tetradec-7-enoyl-sn-glycerol 3-phosphate + Tetradecenoate (n-C14:1)  (periplasm)
   Genes: pldA

191. Phospholipase A1 (phosphatidylglycerol, n-C14:1) (periplasm) (PLIPA1G141pp)
   H2O + Phosphatidylglycerol (ditetradec-7-enoyl, n-C14:1) -> 2-Acyl-sn-glycero-3-phosphoglycerol (n-C14:1) + H+ + Tetradecenoate (n-C14:1)  (periplasm)
   Genes: pldA

192. Phospholipase A2 (phosphatidylglycerol, n-C14:1) (periplasm) (PLIPA2G141pp)
   H2O + Phosphatidylglycerol (ditetradec-7-enoyl, n-C14:1) -> 1-Acyl-sn-glycero-3-phosphoglycerol (n-C14:1) + H+ + Tetradecenoate (n-C14:1)  (periplasm)
   Genes: pldA

193. Lysophospholipase L1 (2-acylglycerophosphoglycerol, n-C14:1) (periplasm) (LPLIPAL1G141pp)
   1-Acyl-sn-glycero-3-phosphoglycerol (n-C14:1) + H2O -> Glycerophosphoglycerol + H+ + Tetradecenoate (n-C14:1)  (periplasm)
   Genes: tesA

194. Phosphatidylglycerol phosphate phosphatase (periplasm, n-C14:1) (PGPP141pp)
   H2O + Phosphatidylglycerophosphate (ditetradec-7-enoyl, n-C14:1) -> Phosphatidylglycerol (ditetradec-7-enoyl, n-C14:1) + Phosphate  (periplasm)
   Genes: pgpA or pgpB

195. Phosphatidylglycerol phosphate phosphatase (periplasm, n-C16:0) (PGPP160pp), EC 3.1.3.27
   H2O + Phosphatidylglycerophosphate (dihexadecanoyl, n-C16:0) -> Phosphatidylglycerol (dihexadecanoyl, n-C16:0) + Phosphate  (periplasm)
   Genes: pgpA or pgpB

196. Phosphatidylglycerol phosphate phosphatase (periplasm, n-C18:0) (PGPP180pp), EC 3.1.3.27
   H2O + Phosphatidylglycerophosphate (dioctadecanoyl, n-C18:0) -> Phosphatidylglycerol (dioctadecanoyl, n-C18:0) + Phosphate  (periplasm)
   Genes: pgpA or pgpB

197. Phospholipase A1 (phosphatidylethanolamine, n-C18:0) (periplasm) (PLIPA1E180pp), EC 3.1.1.32
   H2O + Phosphatidylethanolamine (dioctadecanoyl, n-C18:0) -> 2-Acyl-sn-glycero-3-phosphoethanolamine (n-C18:0) + H+ + Octadecanoate (n-C18:0)  (periplasm)
   Genes: pldA

198. Lysophospholipase L2 (2-acylglycerophosphotidate, n-C14:1) (LPLIPAL2A141), EC 3.1.1.5
   2-tetradec-7-enoyl-sn-glycerol 3-phosphate + H2O -> Glycerol 3-phosphate + 2 H+ + Tetradecenoate (n-C14:1)  (cytosol)
   Genes: pldB

199. Glycerophosphodiester phosphodiesterase (Glycerophosphoserine) (GPDDA3), EC 3.1.4.46
   Glycerophosphoserine + H2O -> Glycerol 3-phosphate + H+ + L-Serine  (cytosol)
   Genes: ugpQ

200. Aldose reductase (acetol) (ALR4x)
   Acetol cytosol + H+ + NADH -> (R)-Propane-1,2-diol + NAD+  (cytosol)
   Genes: gldA

201. Phospholipase A2 (phosphatidylethanolamine, n-C14:1) (periplasm) (PLIPA2E141pp)
   H2O + Phosphatidylethanolamine (ditetradec-7-enoyl, n-C14:1) -> 1-Acyl-sn-glycero-3-phosphoethanolamine (n-C14:1) + H+ + Tetradecenoate (n-C14:1)  (periplasm)
   Genes: pldA

202. Lysophospholipase L1 (2-acylglycerophosphoethanolamine, n-C14:1) (periplasm) (LPLIPAL1E141pp)
   1-Acyl-sn-glycero-3-phosphoethanolamine (n-C14:1) + H2O -> Sn-Glycero-3-phosphoethanolamine + H+ + Tetradecenoate (n-C14:1)  (periplasm)
   Genes: tesA

203. Glycerophosphodiester phosphodiesterase (Glycerophosphoethanolamine) (GPDDA2pp), EC 3.1.4.46, 3.1.4.2
   Sn-Glycero-3-phosphoethanolamine + H2O -> Ethanolamine + Glycerol 3-phosphate + H+  (periplasm)
   Genes: glpQ

204. Phospholipase A2 (phosphatidylethanolamine, n-C18:1) (periplasm) (PLIPA2E181pp)
   H2O + Phosphatidylethanolamine (dioctadec-11-enoyl, n-C18:1) -> 1-Acyl-sn-glycero-3-phosphoethanolamine (n-C18:1) + H+ + Octadecenoate (n-C18:1)  (periplasm)
   Genes: pldA

205. Lysophospholipase L1 (2-acylglycerophosphoethanolamine, n-C18:1) (periplasm) (LPLIPAL1E181pp)
   1-Acyl-sn-glycero-3-phosphoethanolamine (n-C18:1) + H2O -> Sn-Glycero-3-phosphoethanolamine + H+ + Octadecenoate (n-C18:1)  (periplasm)
   Genes: tesA

206. Phospholipase A2 (phosphatidylethanolamine, n-C14:0) (periplasm) (PLIPA2E140pp)
   H2O + Phosphatidylethanolamine (ditetradecanoyl, n-C14:0) -> 1-Acyl-sn-glycero-3-phosphoethanolamine (n-C14:0) + H+ + Tetradecanoate (n-C14:0)  (periplasm)
   Genes: pldA

207. Lysophospholipase L1 (2-acylglycerophosphoethanolamine, n-C14:0) (periplasm) (LPLIPAL1E140pp)
   1-Acyl-sn-glycero-3-phosphoethanolamine (n-C14:0) + H2O -> Sn-Glycero-3-phosphoethanolamine + H+ + Tetradecanoate (n-C14:0)  (periplasm)
   Genes: tesA

208. Phospholipase A2 (phosphatidylethanolamine, n-C16:0) (periplasm) (PLIPA2E160pp)
   H2O + Phosphatidylethanolamine (dihexadecanoyl, n-C16:0) -> 1-Acyl-sn-glycero-3-phosphoethanolamine (n-C16:0) + H+ + Hexadecanoate (n-C16:0)  (periplasm)
   Genes: pldA

209. Lysophospholipase L1 (2-acylglycerophosphoethanolamine, n-C16:0) (periplasm) (LPLIPAL1E160pp)
   1-Acyl-sn-glycero-3-phosphoethanolamine (n-C16:0) + H2O -> Sn-Glycero-3-phosphoethanolamine + H+ + Hexadecanoate (n-C16:0)  (periplasm)
   Genes: tesA

210. Phosphatidylglycerol phosphate phosphatase (periplasm, n-C14:0) (PGPP120pp), EC 3.1.3.27
   H2O + Phosphatidylglycerophosphate (didodecanoyl, n-C12:0) -> Phosphatidylglycerol (didodecanoyl, n-C12:0) + Phosphate  (periplasm)
   Genes: pgpA or pgpB

211. Phosphatidylglycerol phosphate phosphatase (periplasm, n-C18:1) (PGPP181pp), EC 3.1.3.27
   H2O + Phosphatidylglycerophosphate (dioctadec-11-enoyl, n-C18:1) -> Phosphatidylglycerol (dioctadec-11-enoyl, n-C18:1) + Phosphate  (periplasm)
   Genes: pgpA or pgpB

212. Lysophospholipase L2 (2-acylglycerophosphoethanolamine, n-C16:0) (LPLIPAL2E160), EC 3.1.1.5
   2-Acyl-sn-glycero-3-phosphoethanolamine (n-C16:0) + H2O -> Sn-Glycero-3-phosphoethanolamine + H+ + Hexadecanoate (n-C16:0)  (cytosol)
   Genes: pldB

213. 2-acyl-glycerophospho-ethanolamine acyltransferase (n-C16:0) (2AGPEAT160), EC 2.3.1.40
   2-Acyl-sn-glycero-3-phosphoethanolamine (n-C16:0) + ATP + Hexadecanoate (n-C16:0) -> AMP + Phosphatidylethanolamine (dihexadecanoyl, n-C16:0) + Diphosphate  (cytosol)
   Genes: aas

214. 2-acyl-glycerophospho-glycerol acyltransferase (n-C16:0) (2AGPGAT160)
   2-Acyl-sn-glycero-3-phosphoglycerol (n-C16:0) + ATP + Hexadecanoate (n-C16:0) -> AMP + Phosphatidylglycerol (dihexadecanoyl, n-C16:0) + Diphosphate  (cytosol)
   Genes: aas

215. Lysophospholipase L2 (2-acylglycerophosphoglycerol, n-C14:0) (LPLIPAL2G140)
   2-Acyl-sn-glycero-3-phosphoglycerol (n-C14:0) + H2O -> Glycerophosphoglycerol + H+ + Tetradecanoate (n-C14:0)  (cytosol)
   Genes: pldB

216. Lysophospholipase L2 (2-acylglycerophosphoglycerol, n-C16:0) (LPLIPAL2G160)
   2-Acyl-sn-glycero-3-phosphoglycerol (n-C16:0) + H2O -> Glycerophosphoglycerol + H+ + Hexadecanoate (n-C16:0)  (cytosol)
   Genes: pldB

217. Lysophospholipase L2 (2-acylglycerophosphoglycerol, n-C12:0) (LPLIPAL2G120)
   2-Acyl-sn-glycero-3-phosphoglycerol (n-C12:0) + H2O -> Dodecanoate (n-C12:0) + Glycerophosphoglycerol + H+  (cytosol)
   Genes: pldB

218. 2-acyl-glycerophospho-ethanolamine acyltransferase (n-C12:0) (2AGPEAT120)
   2-Acyl-sn-glycero-3-phosphoethanolamine (n-C12:0) + ATP + Dodecanoate (n-C12:0) -> AMP + Phosphatidylethanolamine (didodecanoyl, n-C12:0) + Diphosphate  (cytosol)
   Genes: aas

219. 2-acyl-glycerophospho-glycerol acyltransferase (n-C12:0) (2AGPGAT120)
   2-Acyl-sn-glycero-3-phosphoglycerol (n-C12:0) + ATP + Dodecanoate (n-C12:0) -> AMP + Phosphatidylglycerol (didodecanoyl, n-C12:0) + Diphosphate  (cytosol)
   Genes: aas

220. Phosphatidylglycerol phosphate phosphatase (periplasm, n-C16:1) (PGPP161pp), EC 3.1.3.27
   H2O + Phosphatidylglycerophosphate (dihexadec-9-enoyl, n-C16:1) -> Phosphatidylglycerol (dihexadec-9-enoyl, n-C16:1) + Phosphate  (periplasm)
   Genes: pgpA or pgpB

221. Phospholipase A1 (phosphatidylethanolamine, n-C14:1) (periplasm) (PLIPA1E141pp)
   H2O + Phosphatidylethanolamine (ditetradec-7-enoyl, n-C14:1) -> 2-Acyl-sn-glycero-3-phosphoethanolamine (n-C14:1) + H+ + Tetradecenoate (n-C14:1)  (periplasm)
   Genes: pldA

222. Lysophospholipase L2 (2-acylglycerophosphoethanolamine, n-C12:0) (LPLIPAL2E120)
   2-Acyl-sn-glycero-3-phosphoethanolamine (n-C12:0) + H2O -> Dodecanoate (n-C12:0) + Sn-Glycero-3-phosphoethanolamine + H+  (cytosol)
   Genes: pldB

223. Phospholipase A2 (phosphatidylethanolamine, n-C12:0) (periplasm) (PLIPA2E120pp)
   H2O + Phosphatidylethanolamine (didodecanoyl, n-C12:0) -> 1-Acyl-sn-glycero-3-phosphoethanolamine (n-C12:0) + Dodecanoate (n-C12:0) + H+  (periplasm)
   Genes: pldA

224. Lysophospholipase L1 (2-acylglycerophosphoethanolamine, n-C12:0) (periplasm) (LPLIPAL1E120pp)
   1-Acyl-sn-glycero-3-phosphoethanolamine (n-C12:0) + H2O -> Dodecanoate (n-C12:0) + Sn-Glycero-3-phosphoethanolamine + H+  (periplasm)
   Genes: tesA

225. Lysophospholipase L2 (2-acylglycerophosphotidate, n-C12:0) (LPLIPAL2A120), EC 3.1.1.5
   2-dodecanoyl-sn-glycerol 3-phosphate + H2O -> Dodecanoate (n-C12:0) + Glycerol 3-phosphate + 2 H+  (cytosol)
   Genes: pldB

226. Phospholipase A2 (phosphatidylethanolamine, n-C16:1) (periplasm) (PLIPA2E161pp)
   H2O + Phosphatidylethanolamine (dihexadec-9enoyl, n-C16:1) -> 1-Acyl-sn-glycero-3-phosphoethanolamine (n-C16:1) + H+ + Hexadecenoate (n-C16:1)  (periplasm)
   Genes: pldA

227. Lysophospholipase L1 (2-acylglycerophosphoethanolamine, n-C16:1) (periplasm) (LPLIPAL1E161pp)
   1-Acyl-sn-glycero-3-phosphoethanolamine (n-C16:1) + H2O -> Sn-Glycero-3-phosphoethanolamine + H+ + Hexadecenoate (n-C16:1)  (periplasm)
   Genes: tesA

228. Phospholipase A2 (phosphatidylethanolamine, n-C18:0) (periplasm) (PLIPA2E180pp)
   H2O + Phosphatidylethanolamine (dioctadecanoyl, n-C18:0) -> 1-Acyl-sn-glycero-3-phosphoethanolamine (n-C18:0) + H+ + Octadecanoate (n-C18:0)  (periplasm)
   Genes: pldA

229. Lysophospholipase L1 (2-acylglycerophosphoethanolamine, n-C18:0) (periplasm) (LPLIPAL1E180pp)
   1-Acyl-sn-glycero-3-phosphoethanolamine (n-C18:0) + H2O -> Sn-Glycero-3-phosphoethanolamine + H+ + Octadecanoate (n-C18:0)  (periplasm)
   Genes: tesA

230. Lysophospholipase L2 (2-acylglycerophosphotidate, n-C14:0) (LPLIPAL2A140), EC 3.1.1.5
   2-tetradecanoyl-sn-glycerol 3-phosphate + H2O -> Glycerol 3-phosphate + 2 H+ + Tetradecanoate (n-C14:0)  (cytosol)
   Genes: pldB

231. Lysophospholipase L2 (2-acylglycerophosphotidate, n-C16:0) (LPLIPAL2A160), EC 3.1.1.5
   2-hexadecanoyl-sn-glycerol 3-phosphate + H2O -> Glycerol 3-phosphate + 2 H+ + Hexadecanoate (n-C16:0)  (cytosol)
   Genes: pldB

232. Lysophospholipase L2 (2-acylglycerophosphotidate, n-C16:1) (LPLIPAL2A161)
   2-hexadec-9-enoyl-sn-glycerol 3-phosphate + H2O -> Glycerol 3-phosphate + 2 H+ + Hexadecenoate (n-C16:1)  (cytosol)
   Genes: pldB

233. Lysophospholipase L2 (2-acylglycerophosphotidate, n-C18:0) (LPLIPAL2A180), EC 3.1.1.5
   2-octadecanoyl-sn-glycerol 3-phosphate + H2O -> Glycerol 3-phosphate + 2 H+ + Octadecanoate (n-C18:0)  (cytosol)
   Genes: pldB

234. Lysophospholipase L2 (2-acylglycerophosphotidate, n-C18:1) (LPLIPAL2A181)
   2-octadec-11-enoyl-sn-glycerol 3-phosphate + H2O -> Glycerol 3-phosphate + 2 H+ + Octadecenoate (n-C18:1)  (cytosol)
   Genes: pldB

235. Acyl-(acyl carrier protein):phosphate acyltransferase (C14:0) (ACPPAT140)
   H+ + Myristoyl-ACP (n-C14:0ACP) + Phosphate -> Acyl carrier protein + Tetradecanoyl-phosphate (n-C14:0)  (cytosol)
   Genes: acpP and plsX

236. Acylphosphatase (C14:0) (APH140)
   H2O + Tetradecanoyl-phosphate (n-C14:0) -> 2 H+ + Phosphate + Tetradecanoate (n-C14:0)  (cytosol)
   Genes: yccX

237. Acyl-(acyl carrier protein):phosphate acyltransferase (C14:1) (ACPPAT141)
   H+ + Phosphate + Cis-tetradec-7-enoyl-[acyl-carrier protein] (n-C14:1) -> Acyl carrier protein + Tetradecanoyl-phosphate (n-C14:1)  (cytosol)
   Genes: acpP and plsX

238. Acylphosphatase (C14:1) (APH141)
   H2O + Tetradecanoyl-phosphate (n-C14:1) -> 2 H+ + Phosphate + Tetradecenoate (n-C14:1)  (cytosol)
   Genes: yccX

239. Acyl-(acyl carrier protein):phosphate acyltransferase (C16:1) (ACPPAT161)
   H+ + Cis-hexadec-9-enoyl-[acyl-carrier protein] (n-C16:1) + Phosphate -> Acyl carrier protein + Hexadecanoyl-phosphate (n-C16:1)  (cytosol)
   Genes: acpP and plsX

240. Acylphosphatase (C16:1) (APH161)
   H2O + Hexadecanoyl-phosphate (n-C16:1) -> 2 H+ + Hexadecenoate (n-C16:1) + Phosphate  (cytosol)
   Genes: yccX

241. Acyl-(acyl carrier protein):phosphate acyltransferase (C18:0) (ACPPAT180)
   H+ + Octadecanoyl-ACP (n-C18:0ACP) + Phosphate -> Acyl carrier protein + Octadecanoyl-phosphate (n-C18:0)  (cytosol)
   Genes: acpP and plsX

242. Acylphosphatase (C18:0) (APH180)
   H2O + Octadecanoyl-phosphate (n-C18:0) -> 2 H+ + Octadecanoate (n-C18:0) + Phosphate  (cytosol)
   Genes: yccX

243. Acyl-(acyl carrier protein):phosphate acyltransferase (C12:0) (ACPPAT120)
   Dodecanoyl-ACP (n-C12:0ACP) + H+ + Phosphate -> Acyl carrier protein + Dodecanoly-phosphate (n-C12:0)  (cytosol)
   Genes: acpP and plsX

244. Acylphosphatase (C12:0) (APH120)
   Dodecanoly-phosphate (n-C12:0) + H2O -> Dodecanoate (n-C12:0) + 2 H+ + Phosphate  (cytosol)
   Genes: yccX

245. Acyl-(acyl carrier protein):phosphate acyltransferase (C16:0) (ACPPAT160)
   H+ + Palmitoyl-ACP (n-C16:0ACP) + Phosphate -> Acyl carrier protein + Hexadecanoyl-phosphate (n-C16:0)  (cytosol)
   Genes: acpP and plsX

246. Acylphosphatase (C16:0) (APH160)
   H2O + Hexadecanoyl-phosphate (n-C16:0) -> 2 H+ + Hexadecanoate (n-C16:0) + Phosphate  (cytosol)
   Genes: yccX

247. Acyl-(acyl carrier protein):phosphate acyltransferase (C18:1) (ACPPAT181)
   H+ + Cis-octadec-11-enoyl-[acyl-carrier protein] (n-C18:1) + Phosphate -> Acyl carrier protein + Octadecanoyl-phosphate (n-C18:1)  (cytosol)
   Genes: acpP and plsX

248. Acylphosphatase (C18:1) (APH181)
   H2O + Octadecanoyl-phosphate (n-C18:1) -> 2 H+ + Octadecenoate (n-C18:1) + Phosphate  (cytosol)
   Genes: yccX